One subsystem of Lactobacillus casei strain 867_LCAS (Tjmoutinho/Lactobacillus), a genome-scale metabolic model of Lacticaseibacillus casei: 3 reactions and 3 genes.
The model file names no subsystems; reactions are grouped by the subsystem or pathway that their identifiers have in BiGG, VMH, KEGG or MetaCyc, so a group may be only a fragment of its pathway.

reaction | equation | compartment | EC | gene rule | PMID
ATP:5-fluorouridine 5'-phosphotransferase | ATP + 5-Fluorouridine ⇌ ADP + 5-Fluorouridine monophosphate | cytosol | 2.7.1.48 | 1582__SBML_DOT#SBML_DOT__peg_._1817 | -
5-fluorouridine monophosphate:diphosphate phospho-alpha-D-ribosyl-transferase | PRPP + 5-FU ⇌ PPi + 5-Fluorouridine monophosphate | cytosol | 2.4.2.10 | 1582__SBML_DOT#SBML_DOT__peg_._1779 | -
5'-deoxy-5-fluorocytidine aminohydrolase | H2O + H+ + 5'-Deoxy-5-fluorocytidine ⇌ NH3 + Doxifluridine | cytosol | 3.5.4.5 | 1582__SBML_DOT#SBML_DOT__peg_._143 | -

Subsystem: Drug metabolism - other enzymes